Nitrogen metabolism in Veillonella sp. 3_1_44
Subsystem of AGORA 1.03 Veillonella sp. 3_1_44, a genome-scale metabolic model of Veillonella sp. 3_1_44. It holds 4 reactions and 5 genes.

1. carbamate hydro-lyase
   Carbamate + 2 H+ <-> CO2 + Ammonium  (cytosol)

2. Nitrous-oxide:(acceptor) oxidoreductase (NO-forming)
   2 Nitric oxide [extracellular space] + Ubiquinol-8 [cytosol] <-> H2O [extracellular space] + Nitrous oxide [extracellular space] + Ubiquinone-8 [cytosol]
   Genes: 457416.3.peg.1135

3. Nitrate reductase (Ubiquinol-8)
   2 H+ [cytosol] + Nitrate [cytosol] + Ubiquinol-8 [cytosol] -> H2O [cytosol] + 2 H+ [extracellular space] + Nitrite [cytosol] + Ubiquinone-8 [cytosol]
   Genes: 457416.3.peg.1440 and 457416.3.peg.1441 and 457416.3.peg.1442 and 457416.3.peg.1443

4. Nitrate reductase (Menaquinol-8)
   2 H+ [cytosol] + Menaquinol 8 [cytosol] + Nitrate [cytosol] -> H2O [cytosol] + 2 H+ [extracellular space] + Menaquinone 8 [cytosol] + Nitrite [cytosol]
   Genes: 457416.3.peg.1440 and 457416.3.peg.1441 and 457416.3.peg.1442 and 457416.3.peg.1443

Genes: 457416.3.peg.1135, 457416.3.peg.1440, 457416.3.peg.1441, 457416.3.peg.1442, 457416.3.peg.1443